# Cardiolipin Biosynthesis CL(10:0/10:0/22:1(9Z)/24:1(9Z)) (PW003686)

Organism: Saccharomyces cerevisiae S288C
Source: YMDB

## Proteins
Probable 1-acyl-sn-glycerol-3-phosphate acyltransferase (SLC1, YDL052C, P33333); Glycerol-3-phosphate O-acyltransferase 1 (GPT1, YBL011W, P32784); Glycerol-3-phosphate O-acyltransferase 2 (GPT2, YKR067W, P36148); Lysophospholipid acyltransferase (ALE1, YOR175C, Q08548); CDP-diacylglycerol--glycerol-3-phosphate 3-phosphatidyltransferase (PGS1, YCL004W, P25578); Phosphatidate cytidylyltransferase (CDS1, YBR029C, P38221); Cardiolipin synthase (CRD1, YDL142C, Q07560); Lipase 5 (TGL5, YOR081C, Q12043); Lipase 4 (TGL4, YKR089C, P36165); Phosphatidylglycerophosphatase GEP4, mitochondrial (GEP4, YHR100C, P38812); Taz1p (N1NWI7); Cld1p (N1P9W4); Mitochondrial distribution and morphology protein 35 (MDM35, YKL053C-A, O60200); Mitochondrial distribution and morphology protein 10 (MDM10, YAL010C, P18409); Maintenance of mitochondrial morphology protein 1 (MMM1, YLL006W, P41800); Mitochondrial distribution and morphology protein 34 (MDM34, YGL219C, P53083); Phosphatidate cytidylyltransferase, mitochondrial (TAM41, YGR046W, P53230); Protein UPS1, mitochondrial (UPS1, YLR193C, Q05776); Lysophosphatidic acid:oleoyl-CoA acyltransferase 1 (LOA1, YPR139C, Q06508); Mitochondrial distribution and morphology protein 12 (MDM12, YOL009C, Q92328)

## Metabolites
Coenzyme A; Glycerol 3-phosphate; Pyrophosphate; LPA(16:0/0:0); Cytidine triphosphate; Palmityl-CoA; Dihydroxyacetone phosphate; Cytidine monophosphate; NADPH; NADP; hexadec-2-enoyl-CoA; palmitoyl-CoA; hydron; water; phosphate; PA(16:0/16:1(9Z)); CL(10:0/10:0/22:1(9Z)/24:1(9Z)); 1-MLCL(0:0/16:0/16:0/16:0); 2-MLCL(16:0/16:0/16:0/0:0); CDP-DG(10:0/10:0); CDP-DG(22:1(9Z)/24:1(9Z)); PA(10:0/10:0); Glycerone phosphate; PG(10:0/10:0); PGP(10:0/10:0)

## Reactions of these enzymes among the pathway's metabolites
1. PA(10:0/10:0) + Hydrogen Ion + Cytidine triphosphate => Pyrophosphate + CDP-DG(10:0/10:0); enzyme: Phosphatidate cytidylyltransferase (CDS1), Phosphatidate cytidylyltransferase, mitochondrial (TAM41)
2. CDP-DG(10:0/10:0) + Glycerol 3-phosphate => PGP(10:0/10:0) + hydron + Cytidine monophosphate; enzyme: CDP-diacylglycerol--glycerol-3-phosphate 3-phosphatidyltransferase (PGS1)
3. PGP(10:0/10:0) + water => phosphate + PG(10:0/10:0); enzyme: Phosphatidylglycerophosphatase GEP4, mitochondrial (GEP4)
4. PG(10:0/10:0) + CDP-DG(22:1(9Z)/24:1(9Z)) => Cytidine monophosphate + Hydrogen Ion + CL(10:0/10:0/22:1(9Z)/24:1(9Z)); enzyme: Cardiolipin synthase (CRD1)
5. CL(10:0/10:0/22:1(9Z)/24:1(9Z)) => 1-MLCL(0:0/16:0/16:0/16:0); enzyme: Cld1p (N1P9W4)
6. 2-MLCL(16:0/16:0/16:0/0:0) => CL(10:0/10:0/22:1(9Z)/24:1(9Z)); enzyme: Taz1p (N1NWI7)